One carbon pool by folate - Legionella pneumophila subsp. pneumophila Lorraine (serogroup 1)
KEGG pathway lpo00670
Organism: Legionella pneumophila subsp. pneumophila Lorraine (serogroup 1) (Prokaryotes > Bacteria > other Gammaproteobacteria > Legionella)
The steps and any description are KEGG's general ones. This genome's genes are matched to them by orthology.
Class: Metabolism > Metabolism of cofactors and vitamins

## C1-unit interconversion, prokaryotes (module M00140, partly present)
1. Tetrahydrofolate <=> 5,10-Methylenetetrahydrofolate. 5,10-Methylenetetrahydrofolate + Glycine + H2O <=> Tetrahydrofolate + L-Serine (R00945, EC 2.1.2.1). Catalysed by glycine hydroxymethyltransferase: glyA (LPO_0806).
2. 5,10-Methylenetetrahydrofolate <=> 5,10-Methenyltetrahydrofolate. 5,10-Methylenetetrahydrofolate + NADP+ <=> 5,10-Methenyltetrahydrofolate + NADPH (R01220, EC 1.5.1.5). Catalysed by methylenetetrahydrofolate dehydrogenase (NADP+) / methenyltetrahydrofolate cyclohydrolase: FolD (LPO_1283).
3. 5,10-Methenyltetrahydrofolate <=> 10-Formyltetrahydrofolate. 5,10-Methenyltetrahydrofolate + H2O <=> 10-Formyltetrahydrofolate + H+ (R01655, EC 3.5.4.9). Catalysed by methylenetetrahydrofolate dehydrogenase (NADP+) / methenyltetrahydrofolate cyclohydrolase: FolD.
4. 10-Formyltetrahydrofolate <=> Tetrahydrofolate. Reaction R00943. No gene is listed for this step.

## Further reactions
* Tetrahydrofolate <=> 5,10-Methylenetetrahydrofolate. [Protein]-S8-aminomethyldihydrolipoyllysine + Tetrahydrofolate <=> Dihydrolipoylprotein + 5,10-Methylenetetrahydrofolate + Ammonia (R04125, EC 2.1.2.10). Catalysed by glycine cleavage system T protein (aminomethyltransferase): gcvT (LPO_0125).
* 5,10-Methylenetetrahydrofolate <=> Dihydrofolate. dUMP + 5,10-Methylenetetrahydrofolate <=> Dihydrofolate + dTMP (R02101, EC 2.1.1.45). Catalysed by thymidylate synthase: thyA (LPO_3173).
* Dihydrofolate <=> Tetrahydrofolate. Tetrahydrofolate + NAD+ <=> Dihydrofolate + NADH + H+ (R00936, EC 1.5.1.3). Catalysed by dihydrofolate reductase: folA (LPO_0357).
* Dihydrofolate <=> Tetrahydrofolate. Tetrahydrofolate + NADP+ <=> Dihydrofolate + NADPH + H+ (R00939, EC 1.5.1.3). Catalysed by dihydrofolate reductase: folA.
* 5,10-Methenyltetrahydrofolate => Folinic acid. Folinic acid <=> 5,10-Methenyltetrahydrofolate + H2O (R02300, EC 2.1.2.10). Catalysed by glycine cleavage system T protein (aminomethyltransferase): gcvT.
* Folinic acid => 5,10-Methenyltetrahydrofolate. ATP + Folinic acid + H+ <=> ADP + Orthophosphate + 5,10-Methenyltetrahydrofolate (R02301, EC 6.3.3.2). Catalysed by 5-formyltetrahydrofolate cyclo-ligase: LPO_0664.
* 5,10-Methenyltetrahydrofolate => Tetrahydrofolate. 5'-Phosphoribosylglycinamide + 5,10-Methenyltetrahydrofolate + H2O <=> 5'-Phosphoribosyl-N-formylglycinamide + Tetrahydrofolate (R04326, EC 2.1.2.2). Catalysed by phosphoribosylglycinamide formyltransferase 1: purN (LPO_1712).
* 10-Formyltetrahydrofolate => Tetrahydrofolate. L-Methionyl-tRNA + 10-Formyltetrahydrofolate <=> Tetrahydrofolate + N-Formylmethionyl-tRNA (R03940, EC 2.1.2.9). Catalysed by methionyl-tRNA formyltransferase: fmt (LPO_2869).
* 10-Formyltetrahydrofolate <=> Tetrahydrofolate. 10-Formyltetrahydrofolate + 5'-Phosphoribosylglycinamide <=> Tetrahydrofolate + 5'-Phosphoribosyl-N-formylglycinamide (R04325, EC 2.1.2.2). Catalysed by phosphoribosylglycinamide formyltransferase 1: purN.
* 10-Formyltetrahydrofolate <=> Tetrahydrofolate. 10-Formyltetrahydrofolate + 1-(5'-Phosphoribosyl)-5-amino-4-imidazolecarboxamide <=> Tetrahydrofolate + 1-(5'-Phosphoribosyl)-5-formamido-4-imidazolecarboxamide (R04560, EC 2.1.2.3). Catalysed by phosphoribosylaminoimidazolecarboxamide formyltransferase / IMP cyclohydrolase: purH (LPO_0526).
* Folate => Tetrahydrofolate. Tetrahydrofolate + 2 NAD+ <=> Folate + 2 NADH + 2 H+ (R00937, EC 1.5.1.3). Catalysed by dihydrofolate reductase: folA.
* Folate => Tetrahydrofolate. Tetrahydrofolate + 2 NADP+ <=> Folate + 2 NADPH + 2 H+ (R00940, EC 1.5.1.3). Catalysed by dihydrofolate reductase: folA.
* Folate <=> Dihydrofolate. Dihydrofolate + NAD+ <=> Folate + NADH + H+ (R02235, EC 1.5.1.3). Catalysed by dihydrofolate reductase: folA.
* Folate <=> Dihydrofolate. Dihydrofolate + NADP+ <=> Folate + NADPH + H+ (R02236, EC 1.5.1.3). Catalysed by dihydrofolate reductase: folA.

## Compounds on the reference map, across all species
Tetrahydrofolate; 5,10-Methylenetetrahydrofolate; 10-Formyltetrahydrofolate; Dihydrofolate; 5-Methyltetrahydrofolate; 5,10-Methenyltetrahydrofolate; Folate; 5-Formiminotetrahydrofolate; Folinic acid

## Modules complete in this genome
* Glycine cleavage system (M00621)

## Related pathways
* Folate biosynthesis
